One subsystem of Lactobacillus brevis subsp gravesensis ATCC 27305 (princebaban11-AxcGod/Cognibiota_Insilico), a genome-scale metabolic model of Levilactobacillus brevis: 20 reactions and 28 genes.
The model file names no subsystems; reactions are grouped by the subsystem or pathway that their identifiers have in BiGG, VMH, KEGG or MetaCyc, so a group may be only a fragment of its pathway.

1. Amidase, EC 3.5.1.11, 3.5.1.4
   H2O + 2-Phenylacetamide → Ammonium + Phenylacetate  (cytosol)
   Genes: 525310.3.peg.474

2. 3-deoxy-D-arabino-heptulosonate 7-phosphate synthetase, EC 2.5.1.54
   D-Erythrose 4-phosphate + H2O + Phosphoenolpyruvate → 2-Dehydro-3-deoxy-D-arabino-heptonate 7-phosphate + phosphate  (cytosol)
   Genes: 525310.3.peg.1156

3. 3-dehydroquinate synthase, EC 4.2.3.4
   2-Dehydro-3-deoxy-D-arabino-heptonate 7-phosphate → 3-Dehydroquinate + phosphate  (cytosol)
   Genes: 525310.3.peg.1155

4. 3-dehydroquinate dehydratase, irreversible, EC 4.2.1.10
   3-Dehydroquinate → 3-Dehydroshikimate + H2O  (cytosol)
   Genes: 525310.3.peg.54

5. Shikimate dehydrogenase, EC 1.1.1.25, 1.1.1.282
   3-Dehydroshikimate + H+ + NADPH ⇌ NADP+ + Shikimate  (cytosol)
   Genes: 525310.3.peg.63

6. Shikimate kinase, EC 2.7.1.71
   ATP-energy + Shikimate → ADP + H+ + Shikimate 5-phosphate  (cytosol)
   Genes: 525310.3.62_1.peg

7. 3-phosphoshikimate 1-carboxyvinyltransferase, EC 2.5.1.19
   Phosphoenolpyruvate + Shikimate 5-phosphate ⇌ 5-O-(1-Carboxyvinyl)-3-phosphoshikimate + phosphate  (cytosol)
   Genes: 525310.3.60_6.peg

8. Chorismate synthase, EC 4.2.3.5
   5-O-(1-Carboxyvinyl)-3-phosphoshikimate → Chorismate + phosphate  (cytosol)
   Genes: 525310.3.59_9.peg

9. Anthranilate synthase, EC 4.1.3.27
   Chorismate + L-glutamine → Anthranilate + L-glutamate + H+ + Pyruvate  (cytosol)
   Genes: 525310.3.1157_1.peg or 525310.3.1158_4.peg

10. Anthranilate phosphoribosyltransferase, EC 2.4.2.18
   Anthranilate + 5-Phospho-alpha-D-ribose 1-diphosphate → Diphosphate + N-(5-Phospho-D-ribosyl)anthranilate  (cytosol)
   Genes: 525310.3.696_5.peg

11. Phenylalanine Transaminase, EC 2.6.1.1, 2.6.1.5, 2.6.1.57
   2-Oxoglutarate + L-phenylalanine ⇌ L-glutamate + Keto-phenylpyruvate  (cytosol)
   Genes: 525310.3.107_18.peg or 525310.3.1273_21.peg or 525310.3.1288_21.peg or 525310.3.173_21.peg or 525310.3.1732_20.peg or 525310.3.2222_21.peg or 525310.3.2778_17_20.peg or 525310.3.2778_17_20.peg or 525310.3.675_21.peg

12. Tyrosine Transaminase, EC 2.6.1.1, 2.6.1.5, 2.6.1.57
   2-Oxoglutarate + L-tyrosine ⇌ 3-(4-hydroxyphenyl)pyruvate + L-glutamate  (cytosol)
   Genes: 525310.3.107_18.peg or 525310.3.1273_21.peg or 525310.3.1288_21.peg or 525310.3.173_21.peg or 525310.3.1732_20.peg or 525310.3.2222_21.peg or 525310.3.2778_17_20.peg or 525310.3.2778_17_20.peg or 525310.3.675_21.peg

13. Chorismate mutase, EC 5.4.99.5
   Chorismate → Prephenate  (cytosol)
   Genes: 525310.3.58_10.peg

14. Prephenate dehydratase, EC 4.2.1.51, 4.2.1.91
   H+ + Prephenate → CO2 + H2O + Keto-phenylpyruvate  (cytosol)
   Genes: 525310.3.1296_13.peg

15. Prephenate dehydrogenase, EC 1.3.1.12
   NAD+ + Prephenate → 3-(4-hydroxyphenyl)pyruvate + CO2 + NADH  (cytosol)
   Genes: 525310.3.61_15.peg

16. PrephenateNADP+ oxidoreductase(decarboxylating), EC 1.3.1.13
   NADP+ + Prephenate → 3-(4-hydroxyphenyl)pyruvate + CO2 + NADPH  (cytosol)
   Genes: 525310.3.peg.61

17. Indole-3-glycerol-phosphate synthase, EC 4.1.1.48
   1-(2-Carboxyphenylamino)-1-deoxy-D-ribulose 5-phosphate + H+ → C-(3-Indolyl)-glycerol 3-phosphate + CO2 + H2O  (cytosol)
   Genes: 525310.3.697_9.peg

18. Tryptophan synthase (indoleglycerol phosphate), EC 4.2.1.20
   C-(3-Indolyl)-glycerol 3-phosphate + L-serine → Glyceraldehyde 3-phosphate + H2O + L-tryptophan  (cytosol)
   Genes: 525310.3.699_11.peg or 525310.3.700_10.peg

19. Tryptophan synthase (indoleglycerol phosphate), EC 4.1.2.8, 4.2.1.20
   C-(3-Indolyl)-glycerol 3-phosphate → Glyceraldehyde 3-phosphate + Indole  (cytosol)
   Genes: 525310.3.peg.699 and 525310.3.peg.700

20. Tryptophan synthase (indole), EC 4.2.1.122, 4.2.1.20
   Indole + L-serine → H2O + L-tryptophan  (cytosol)
   Genes: 525310.3.peg.699 and 525310.3.peg.700

Genes: 525310.3.1296_13.peg, 525310.3.peg.474, 525310.3.61_15.peg, 525310.3.peg.61, 525310.3.696_5.peg, 525310.3.1157_1.peg, 525310.3.1158_4.peg, 525310.3.59_9.peg, 525310.3.peg.1156, 525310.3.peg.1155, 525310.3.peg.54, 525310.3.697_9.peg, 525310.3.60_6.peg, 525310.3.peg.63, 525310.3.62_1.peg, 525310.3.699_11.peg, 525310.3.700_10.peg, 525310.3.58_10.peg, 525310.3.107_18.peg, 525310.3.1273_21.peg, 525310.3.1288_21.peg, 525310.3.173_21.peg, 525310.3.1732_20.peg, 525310.3.2222_21.peg, 525310.3.2778_17_20.peg, 525310.3.675_21.peg, 525310.3.peg.699, 525310.3.peg.700

Subsystem: Tyrosine, Tryptophan, and Phenylalanine Metabolism